bin_216 (David-Lee86/min-com-choc): pyrimidine deoxyribonucleotide phosphorylation
Organism: an organism or community that the file does not name
4 reactions and 4 genes.

reaction | equation | compartment | EC | gene rule | PMID
ATP:dTMP phosphotransferase | ATP + dTMP → ADP + dTDP | cytosol | - | (bin_216_contig8_225755_225913_-) or (bin_216_contig8_225537_225731_-) | -
ATP:nucleoside-diphosphate phosphatransferase | ATP + dTDP → ADP + dTTP | cytosol | - | bin_216_contig1_30816_31238_- | -
ATP:CMP phosphotransferase | ATP + dCMP → ADP + dCDP | cytosol | - | bin_216_contig10_313285_313992_- | -
ATP:nucleoside-diphosphate phosphatransferase | ATP + dCDP → ADP + dCTP | cytosol | - | bin_216_contig1_30816_31238_- | -

Genes: bin_216_contig8_225755_225913_-, bin_216_contig8_225537_225731_-, bin_216_contig10_313285_313992_-, bin_216_contig1_30816_31238_-